Phenylalanine, tyrosine and tryptophan biosynthesis in Moraxella catarrhalis RH4
Subsystem of 749219.3 (emmamglass/PATHGENN), a genome-scale metabolic model of Moraxella catarrhalis RH4. It holds 18 reactions and 21 genes.
The model file names no subsystems; reactions are grouped by the subsystem or pathway that their identifiers have in BiGG, VMH, KEGG or MetaCyc, so a group may be only a fragment of its pathway.
Gene identifiers with a prefix, such as msa:Mycsm_04763, appear to be sequence matches in KEGG and can belong to other species.

- Pretyrosine + H+ → L-Phenylalanine + H2O + CO2 in the cytosol. L-Arogenate hydro-lyase (decarboxylating) (EC 4.2.1.51, 4.2.1.91), encoded by msa:Mycsm_04763 or pcaf:DSC91_003331 or mct:MCR_0887 or bvv:BHK69_04885.
- Oxaloacetate + Pretyrosine ⇌ L-Aspartate + Prephenate in the cytosol. L-arogenate:2-oxoglutarate aminotransferase (EC 2.6.1.57, 2.6.1.78), encoded by mct:MCR_1818.
- Prephenate + H+ → Phenylpyruvate + H2O + CO2 in the cytosol. Prephenate Dehydratase (EC 4.2.1.51, 4.2.1.91), encoded by msa:Mycsm_04763 or pcaf:DSC91_003331 or mct:MCR_0887 or bvv:BHK69_04885.
- Shikimate + ATP ⇌ ADP + H+ + 3-phosphoshikimate in the cytosol. ATP:shikimate 3-phosphotransferase (EC 2.7.1.71), encoded by roo:G5S37_04910 or mct:MCR_1438.
- 3-phosphoshikimate + Phosphoenolpyruvate → Phosphate + 5-O--1-Carboxyvinyl-3-phosphoshikimate in the cytosol. 3-Phosphoshikimate 1-Carboxyvinyltransferase (EC 2.5.1.19), encoded by mboi:DQF64_04025.
- 5-O--1-Carboxyvinyl-3-phosphoshikimate → Chorismate + Phosphate in the cytosol. Chorismate Synthase (EC 4.2.3.5), encoded by mct:MCR_1155.
- L-Glutamine + Chorismate → Pyruvate + L-Glutamate + H+ + Anthranilate in the cytosol. ANS (EC 4.1.3.27), encoded by mct:MCR_0243 or mct:MCR_0853.
- Anthranilate + PRPP → N-5-phosphoribosyl-anthranilate + PPi + H+ in the cytosol. ANPRT (EC 2.4.2.18), encoded by daa:AKL17_1428 or mct:MCR_0852.
- N-5-phosphoribosyl-anthranilate ⇌ 1-(2-carboxyphenylamino)-1-deoxyribulose 5-phosphate in the cytosol. Pra Isomerase (EC 5.3.1.24), encoded by mct:MCR_1428.
- 1-(2-carboxyphenylamino)-1-deoxyribulose 5-phosphate + H+ → Indoleglycerol phosphate + H2O + CO2 in the cytosol. 1-(2-Carboxyphenylamino)-1-deoxy-D-ribulose-5-phosphate (EC 4.1.1.48), encoded by mct:MCR_0851.
- Indoleglycerol phosphate ⇌ indol + Glyceraldehyde3-phosphate in the cytosol. (1S,2R)-1-C-(Indol-3-Yl)Glycerol 3-Phosphate D-Glyceraldehyde-3-Phosphate-Lyase (EC 4.1.2.8, 4.2.1.20), encoded by mct:MCR_1426 or mct:MCR_1425.
- L-Serine + indol → L-Tryptophan + H2O in the cytosol. L-Serine hydro-lyase (adding indoleglycerol-phosphate) (EC 4.2.1.122, 4.2.1.20), encoded by mct:MCR_1426 or mct:MCR_1425.
- NH3 + Chorismate → H2O + Pyruvate + H+ + Anthranilate in the cytosol. Chorismate Pyruvate-Lyase (Amino-Accepting; Anthranilate-Forming) (EC 4.1.3.27), encoded by mct:MCR_0243 or mct:MCR_0853.
- Chorismate → Prephenate in the cytosol. Chorismate Mutase (EC 5.4.99.5), encoded by mct:MCR_0887.
- NADP + Shikimate ⇌ NADPH + H+ + 3-Dehydroshikimate in the cytosol. Shikimate 5-Dehydrogenase (EC 1.1.1.25, 1.1.1.282), encoded by mct:MCR_0233.
- 5-Dehydroquinate ⇌ 3-Dehydroshikimate + H2O in the cytosol. 3-DEHYDROQUINATE-DEHYDRATASE-RXN (EC 4.2.1.10), encoded by mct:MCR_1100.
- H2O + Phosphoenolpyruvate + D-Erythrose4-phosphate → Phosphate + DAHP in the cytosol. Dahpsyn-Rxn.N (EC 2.5.1.54, 4.1.2.15), encoded by mcat:MC25239_01135.
- DAHP → Phosphate + 5-Dehydroquinate in the cytosol. 3-Dehydroquinate-Synthase-Rxn.D (EC 4.2.3.4), encoded by roo:G5S37_04910 or mct:MCR_1437.

Genes: msa:Mycsm_04763, pcaf:DSC91_003331, mct:MCR_0887, bvv:BHK69_04885, mct:MCR_1155, mct:MCR_1100, mct:MCR_0851, mct:MCR_1818, daa:AKL17_1428, mct:MCR_0852, mboi:DQF64_04025, roo:G5S37_04910, mct:MCR_1437, mct:MCR_1438, mct:MCR_1426, mct:MCR_1425, mct:MCR_0243, mct:MCR_0853, mct:MCR_0233, mct:MCR_1428, mcat:MC25239_01135